GCA_900637515.1 (dienerlab/2026_strain_course): starch biosynthesis
Organism: an organism or community that the file does not name
9 reactions and 3 genes.

1. alpha-D-Glucose 1-phosphate 1,6-phosphomutase (rxn00704_c0), EC 5.4.2.2
   Glucose-1-phosphate <=> D-glucose-6-phosphate  (cytosol)
   Genes: LR134375_1_1596

2. D-glucose-6-phosphate aldose-ketose-isomerase (rxn00558_c0), EC 5.3.1.9
   D-glucose-6-phosphate <=> D-fructose-6-phosphate  (cytosol)
   Genes: LR134375_1_1234

3. beta-D-Glucose 6-phosphate ketol-isomerase (rxn02380_c0), EC 5.3.1.9
   beta-D-Glucose 6-phosphate <=> D-fructose-6-phosphate  (cytosol)
   Genes: LR134375_1_1234

4. alpha-D-Glucose 6-phosphate ketol-isomerase (rxn01977_c0), EC 5.3.1.9
   D-glucose-6-phosphate <=> beta-D-Glucose 6-phosphate  (cytosol)
   Genes: LR134375_1_1234

5. alpha-D-glucose 1,6-phosphomutase (rxn12204_c0), EC 5.4.2.2
   Glucose-1-phosphate <=> beta-D-Glucose 6-phosphate  (cytosol)
   Genes: LR134375_1_1596

6. D-Ribose 1,5-phosphomutase (rxn00778_c0), EC 5.4.2.2
   Ribose 1-phosphate <=> ribose-5-phosphate  (cytosol)
   Genes: LR134375_1_1130 or LR134375_1_1596

7. alpha-D-Hexose 1-phosphate 1,6-phosphomutase (rxn02379_c0), EC 5.4.2.2
   alpha-D-Hexose 1-phosphate <=> alpha-D-Hexose 6-phosphate  (cytosol)
   Genes: LR134375_1_1596

8. D-Ribose 1,5-phosphomutase (rxn15115_c0), EC 5.4.2.2
   Ribose 1-phosphate <=> alpha-D-Ribose 5-phosphate  (cytosol)
   Genes: LR134375_1_1130 or LR134375_1_1596

9. alpha-D-Glucose 6-phosphate ketol-isomerase (rxn15364_c0), EC 5.3.1.9
   6-O-phosphonato-alpha-D-glucopyranose <=> 6-O-phosphonato-beta-D-fructofuranose  (cytosol)
   Genes: LR134375_1_1234

Genes: LR134375_1_1234, LR134375_1_1596, LR134375_1_1130